A KEGG organism pathway
Organism: Salmonella enterica subsp. enterica serovar Typhi Ty21a (Prokaryotes > Bacteria > Enterobacteria > Salmonella)
Genes are placed on KEGG's reference pathway by orthology. The organism may not use every step.

Reaction sequence 1:
(1) D-Glyceraldehyde 3-phosphate + Pyruvate <=> 1-Deoxy-D-xylulose 5-phosphate. Pyruvate + D-Glyceraldehyde 3-phosphate <=> 1-Deoxy-D-xylulose 5-phosphate + CO2 (R05636, EC 2.2.1.7). Catalysed by 1-deoxy-D-xylulose-5-phosphate synthase: TY21A_12385.
(2) 1-Deoxy-D-xylulose 5-phosphate => 2-C-Methyl-D-erythritol 4-phosphate. 2-C-Methyl-D-erythritol 4-phosphate + NADP+ <=> 1-Deoxy-D-xylulose 5-phosphate + NADPH + H+ (R05688, EC 1.1.1.267). Catalysed by 1-deoxy-D-xylulose-5-phosphate reductoisomerase: TY21A_01135.
(3) 2-C-Methyl-D-erythritol 4-phosphate => 4-(Cytidine 5'-diphospho)-2-C-methyl-D-erythritol. 2-C-Methyl-D-erythritol 4-phosphate + CTP <=> 4-(Cytidine 5'-diphospho)-2-C-methyl-D-erythritol + Diphosphate (R05633, EC 2.7.7.60). Catalysed by 2-C-methyl-D-erythritol 4-phosphate cytidylyltransferase: ispD (TY21A_14305).
(4) 4-(Cytidine 5'-diphospho)-2-C-methyl-D-erythritol => 2-Phospho-4-(cytidine 5'-diphospho)-2-C-methyl-D-erythritol. 4-(Cytidine 5'-diphospho)-2-C-methyl-D-erythritol + ATP <=> 2-Phospho-4-(cytidine 5'-diphospho)-2-C-methyl-D-erythritol + ADP (R05634, EC 2.7.1.148). Catalysed by 4-diphosphocytidyl-2-C-methyl-D-erythritol kinase: ipk (TY21A_05615).
(5) 2-Phospho-4-(cytidine 5'-diphospho)-2-C-methyl-D-erythritol => 2-C-Methyl-D-erythritol 2,4-cyclodiphosphate. 2-Phospho-4-(cytidine 5'-diphospho)-2-C-methyl-D-erythritol <=> 2-C-Methyl-D-erythritol 2,4-cyclodiphosphate + CMP (R05637, EC 4.6.1.12). Catalysed by 2-C-methyl-D-erythritol 2,4-cyclodiphosphate synthase: ispF (TY21A_14300).
(6) 2-C-Methyl-D-erythritol 2,4-cyclodiphosphate => 1-Hydroxy-2-methyl-2-butenyl 4-diphosphate. 2-C-Methyl-D-erythritol 2,4-cyclodiphosphate + 2 Reduced ferredoxin <=> 1-Hydroxy-2-methyl-2-butenyl 4-diphosphate + H2O + 2 Oxidized ferredoxin (R08689, EC 1.17.7.1). Catalysed by (E)-4-hydroxy-3-methylbut-2-enyl-diphosphate synthase: ispG (TY21A_01705). Alternatively: 1-Hydroxy-2-methyl-2-butenyl 4-diphosphate + H2O + Oxidized flavodoxin <=> 2-C-Methyl-D-erythritol 2,4-cyclodiphosphate + Reduced flavodoxin (R10859, EC 1.17.7.3). Catalysed by (E)-4-hydroxy-3-methylbut-2-enyl-diphosphate synthase: ispG.
(7) 1-Hydroxy-2-methyl-2-butenyl 4-diphosphate => Isopentenyl diphosphate. 1-Hydroxy-2-methyl-2-butenyl 4-diphosphate + 2 Reduced ferredoxin + 2 H+ <=> Isopentenyl diphosphate + 2 Oxidized ferredoxin + H2O (R05884, EC 1.17.7.4). Catalysed by 4-hydroxy-3-methylbut-2-en-1-yl diphosphate reductase: ispH (TY21A_00265).
(8) Isopentenyl diphosphate <=> Dimethylallyl diphosphate (R01123, EC 5.3.3.2). Catalysed by isopentenyl-diphosphate Delta-isomerase: TY21A_14950.

Reaction sequence 2 (genes listed for only part of it):
(1) Dimethylallyl diphosphate + Isopentenyl diphosphate => Geranyl diphosphate. Dimethylallyl diphosphate + Isopentenyl diphosphate <=> Diphosphate + Geranyl diphosphate (R01658, EC 2.5.1.1). Catalysed by farnesyl diphosphate synthase: TY21A_12380.
(2) Geranyl diphosphate + Isopentenyl diphosphate => trans,trans-Farnesyl diphosphate. Geranyl diphosphate + Isopentenyl diphosphate <=> Diphosphate + trans,trans-Farnesyl diphosphate (R02003, EC 2.5.1.10). Catalysed by farnesyl diphosphate synthase: TY21A_12380.
(3) trans,trans-Farnesyl diphosphate + Isopentenyl diphosphate => Geranylgeranyl diphosphate. Reaction R02061. No gene is listed for this step.

Further reactions:
  Acetyl-CoA <=> Acetoacetyl-CoA. 2 Acetyl-CoA <=> CoA + Acetoacetyl-CoA (R00238, EC 2.3.1.9). Catalysed by acetyl-CoA C-acetyltransferase: TY21A_14805.
  trans-Anhydromevalonate 5-phosphate => Isopentenyl phosphate. trans-Anhydromevalonate 5-phosphate <=> Isopentenyl phosphate + CO2 (R12895, EC 4.1.1.126). Catalysed by flavin prenyltransferase: TY21A_02585, TY21A_14260.
  1-Hydroxy-2-methyl-2-butenyl 4-diphosphate => Dimethylallyl diphosphate. Dimethylallyl diphosphate + 2 Oxidized ferredoxin + H2O <=> 1-Hydroxy-2-methyl-2-butenyl 4-diphosphate + 2 Reduced ferredoxin + 2 H+ (R08210, EC 1.17.7.4). Catalysed by 4-hydroxy-3-methylbut-2-en-1-yl diphosphate reductase: ispH.
  trans,trans-Farnesyl diphosphate => di-trans,poly-cis-Undecaprenyl diphosphate. trans,trans-Farnesyl diphosphate + 8 Isopentenyl diphosphate <=> di-trans,poly-cis-Undecaprenyl diphosphate + 8 Diphosphate (R06447, EC 2.5.1.31). Catalysed by undecaprenyl diphosphate synthase: TY21A_01140.
  trans,trans-Farnesyl diphosphate => all-trans-Octaprenyl diphosphate. trans,trans-Farnesyl diphosphate + 5 Isopentenyl diphosphate <=> all-trans-Octaprenyl diphosphate + 5 Diphosphate (R09248, EC 2.5.1.90). Catalysed by octaprenyl-diphosphate synthase: TY21A_16330.

Compounds on the reference map, across all species:
Pyruvate; Acetyl-CoA; D-Glyceraldehyde 3-phosphate; Isopentenyl diphosphate; Dimethylallyl diphosphate; Acetoacetyl-CoA; Geranyl diphosphate; Geranylgeranyl diphosphate; (S)-3-Hydroxy-3-methylglutaryl-CoA; (R)-Mevalonate; trans,trans-Farnesyl diphosphate; (R)-5-Phosphomevalonate; (2E,6E)-Farnesol; (R)-5-Diphosphomevalonate; all-trans-Hexaprenyl diphosphate; cis-1,4-Polyisoprene; 2-trans,6-trans-Farnesal; all-trans-Nonaprenyl diphosphate; all-trans-Octaprenyl diphosphate; all-trans-Heptaprenyl diphosphate; all-trans-Pentaprenyl diphosphate; Protein C-terminal S-farnesyl-L-cysteine; di-trans,poly-cis-Undecaprenyl diphosphate; Protein C-terminal S-farnesyl-L-cysteine methyl ester; Phytyl diphosphate; ditrans,polycis-Polyprenyl diphosphate; Polyprenol; 2-C-Methyl-D-erythritol 4-phosphate; 4-(Cytidine 5'-diphospho)-2-C-methyl-D-erythritol; 2-Phospho-4-(cytidine 5'-diphospho)-2-C-methyl-D-erythritol; 1-Deoxy-D-xylulose 5-phosphate; 2-C-Methyl-D-erythritol 2,4-cyclodiphosphate; 1-Hydroxy-2-methyl-2-butenyl 4-diphosphate; Isoprene; 2-cis,6-trans-Farnesyl diphosphate; all-trans-Decaprenyl diphosphate; trans,octacis-Decaprenyl diphosphate; Farnesylcysteine; 2-cis,6-cis-Farnesyl diphosphate; tritrans,heptacis-Undecaprenyl diphosphate; trans,polycis-Polyprenyl diphosphate; S-Farnesyl protein; trans,trans-Farnesyl phosphate; Isopentenyl phosphate; (R)-Mevalonate 3-phosphate; (R)-Mevalonate 3,5-bisphosphate; trans-Anhydromevalonate 5-phosphate

The pathway described above: Terpenoid backbone biosynthesis - Salmonella enterica subsp. enterica serovar Typhi Ty21a
KEGG pathway sent00900
Class: Metabolism > Metabolism of terpenoids and polyketides

Terpenoids, also known as isoprenoids, are a large class of natural products consisting of isoprene (C5) units. There are two biosynthetic pathways, the mevalonate pathway and the non-mevalonate pathway or the MEP/DOXP pathway, for the terpenoid building blocks: isopentenyl diphosphate (IPP) and dimethylallyl diphosphate (DMAPP). The action of prenyltransferases then generates higher-order building blocks: geranyl diphosphate (GPP), farsenyl diphosphate (FPP), and geranylgeranyl diphosphate (GGPP), which are the precursors of monoterpenoids (C10), sesquiterpenoids (C15), and diterpenoids (C20), respectively. Condensation of these building blocks gives rise to the precursors of sterols (C30) and carotenoids (C40). The MEP/DOXP pathway is absent in higher animals and fungi, but in green plants the MEP/DOXP and mevalonate pathways co-exist in separate cellular compartments. The MEP/DOXP pathway, operating in the plastids, is responsible for the formation of essential oil monoterpenes and linalyl acetate, some sesquiterpenes, diterpenes, and carotenoids and phytol. The mevalonate pathway, operating in the cytosol, gives rise to triterpenes, sterols, and most sesquiterpenes.

Modules complete in this genome:
  C10-C20 isoprenoid biosynthesis, bacteria (M00364)
  C5 isoprenoid biosynthesis, non-mevalonate pathway (M00096)

Related pathways:
  Glycolysis / Gluconeogenesis; Ubiquinone and other terpenoid-quinone biosynthesis; Cysteine and methionine metabolism
